Phenylobacterium-zucineum (paromita98/RECONSTRUCTION-OF-GENOME-SCALE-METABOLIC-MODEL): L-arginine biosynthesis III (via N-acetyl-L-citrulline)
Organism: Phenylobacterium zucineum
11 reactions and 7 genes.

1. hydrogen-carbonate:L-glutamine amido-ligase (ADP-forming, carbamate-phosphorylating) (rxn00414_c0), EC 6.3.5.5, 2.7.2.9
   H2O + 2 ATP + L-Glutamine + H2CO3 => 2 H+ + 2 ADP + Phosphate + L-Glutamate + Carbamoylphosphate  (cytosol)
   Genes: NC_011144_1_2967479_2966340 and NC_011144_1_2974648_2977842

2. Acetyl-CoA:L-glutamate N-acetyltransferase (rxn00192_c0), EC 2.3.1.1
   L-Glutamate + Acetyl-CoA => H+ + CoA + N-Acetyl-L-glutamate  (cytosol)
   Genes: NC_011144_1_841663_842886

3. ATP:N-acetyl-L-glutamate 5-phosphotransferase (rxn01917_c0), EC 2.7.2.8
   ATP + N-Acetyl-L-glutamate <=> ADP + n-acetylglutamyl-phosphate  (cytosol)
   Genes: NC_011144_1_389732_388836

4. N-acetyl-L-glutamate-5-semialdehyde:NADP+ 5-oxidoreductase (phosphrylating) (rxn02465_c0), EC 1.2.1.38
   Phosphate + NADP + 2-Acetamido-5-oxopentanoate <=> H+ + NADPH + n-acetylglutamyl-phosphate  (cytosol)

5. N2-Acetyl-L-ornithine:2-oxoglutarate aminotransferase (rxn01637_c0), EC 2.6.1.11, 2.6.1.69
   2-Oxoglutarate + N-Acetylornithine <=> L-Glutamate + 2-Acetamido-5-oxopentanoate  (cytosol)
   Genes: NC_011144_1_3362538_3361387

6. carbamoyl-phosphate:N2-acetyl-L-ornithine carbamoyltransferase (rxn05012_c0), EC 2.1.3.9
   Carbamoylphosphate + N-Acetylornithine => H+ + Phosphate + N-Acetyl-L-citrulline  (cytosol)

7. N-acetyl-L-citrulline amidohydrolase (rxn15972_c0), EC 3.5.1.16
   H2O + N-Acetyl-L-citrulline <=> Citrulline + Acetate  (cytosol)

8. N2-Acetyl-L-ornithine amidohydrolase (rxn00469_c0), EC 3.5.1.16
   H2O + N-Acetylornithine <=> Acetate + Ornithine  (cytosol)

9. L-Citrulline:L-aspartate ligase (AMP-forming) (rxn01434_c0), EC 6.3.4.5
   ATP + Citrulline + L-Aspartate => 2 H+ + AMP + PPi + L-Argininosuccinate  (cytosol)
   Genes: NC_011144_1_39864_38653

10. 2-(Nomega-L-arginino)succinate arginine-lyase (fumarate-forming) (rxn00802_c0), EC 4.3.2.1
   L-Argininosuccinate <=> Fumarate + L-Arginine  (cytosol)
   Genes: NC_011144_1_685550_684162

11. rxn07456 (rxn07456_c0), EC 6.3.5.5, 2.7.2.9
   NH3 + 2 ATP + H2CO3 => 2 H+ + 2 ADP + Phosphate + Carbamoylphosphate  (cytosol)
   Genes: NC_011144_1_2967479_2966340 and NC_011144_1_2974648_2977842